# Rhamnolipid Biosynthesis RL(8:0(3-OH)/8:0(3-OH)) (PW123699)

Organism: Pseudomonas aeruginosa
Category: Metabolic

## Summary
Rhamnolipids (RL) consist of a fatty acyl moiety composed of a 3-(3-hydroxyalkanoyloxy)alkaloid acid (HAA) and a sugar moiety composed of one or two rhamnose sugars. Rhamnolipids function as surfactants and virulence factors and are involved in biofilm formation and cell motility. The rhamnose sugar component is produced via the dTDP-L-rhamnose biosynthetic pathway which forms dTDP-L-rhamnose from glucose 6-phosphate (G6P) in five steps. First, glucose 6-phosphate is converted into glucose 1-phosphate (G1P) via the enzyme phosphoglucomutase (AlgC). Second, glucose 1-phosphate is converted into dTDP-D-glucose via the enzyme glucose-1-phosphate thymidylyltransferase (RmlA). Third, dTDP-D-glucose is converted into dTDP-4-dehydro-6-deoxy-D-glucose via the enzyme dTDP-glucose 4,6-dehydratase (RmlB). Fourth, dTDP-4-dehydro-6-deoxy-D-glucose is converted into dTDP-4-dehydro-L-rhamnose via the enzyme dTDP-4-dehydrorhamnose 3,5-epimerase (RmlC). Fifth, dTDP-4-dehydro-L-rhamnose is converted into dTDP-L-rhamnose via the enzyme dTDP-4-dehydrorhamnose reductase (RmlD). The HAA component is synthesized from 3-hydroxyacyl-[acyl-carrier protein] diverted from fatty acid biosynthesis via the enzyme 3-(3-hydroxydecanoyloxy)decanoate synthase (RhIA). The final step in rhamnolipid biosynthesis is the formation of the glycosidic link between the rhamnose sugar component and the HAA component. This is accomplished by two rhamnosyltransferases (RhlB and RhlC) which catalyze sequential glycosyl transfer reactions to first form mono-rhamnolipids (via RhIB) and then di-rhamnolipids (via RhIC). RHlA, RHlB, and RHlC are associated with the inner membrane.

## Proteins
Phosphomannomutase/phosphoglucomutase (algC, P26276); dTDP-4-dehydrorhamnose 3,5-epimerase (rmlC, Q7AYQ8); dTDP-4-dehydrorhamnose 3,5-epimerase (rmlC, Q9HU21); 3-(3-Hydroxydecanoyloxy)decanoate synthase (rhlA, Q51559); Glucose-1-phosphate thymidylyltransferase; dTDP-glucose 4,6-dehydratase; dTDP-4-dehydrorhamnose reductase; Rhamnosyltransferase chain B; Rhamnosyltransferase 2

## Genes in the diagram
rmlA, rmlB, rmlD, rhlB, rhlC

## Metabolites
(3R)-3-Hydroxyacyl-[acyl-carrier protein] ; [ACP]; [Acyl-carrier protein]; diRL(8:0(3-OH)/8:0(3-OH)); dTDP-4-dehydro-6-deoxy-D-glucose; dTDP-4-dehydro-β-L-rhamnose; dTDP-D-glucose; dTDP-β-L-rhamnose; Fatty acid; Glucose 1-phosphate; Glucose 6-phosphate; HAA(8:0(3-OH)/8:0(3-OH)); Hydrogen Ion; Magnesium; monoRL(8:0(3-OH)/8:0(3-OH)); NAD; NADP; NADPH; Pyrophosphate; Thymidine 5'-triphosphate; Water

## Reactions among these elements
1. 2 (3R)-3-Hydroxyacyl-[acyl-carrier protein]  + Water => HAA(8:0(3-OH)/8:0(3-OH)) + Hydrogen Ion + 2 [Acyl-carrier protein]; catalyst: Rhamnosyltransferase subunit A (rhlA)
2. Glucose 6-phosphate <=> Glucose 1-phosphate; catalyst: Phosphomannomutase/phosphoglucomutase (algC)
3. Thymidine 5'-triphosphate + Glucose 1-phosphate => dTDP-D-glucose + Pyrophosphate; catalyst: Glucose-1-phosphate thymidylyltransferase
4. dTDP-D-glucose => dTDP-4-dehydro-6-deoxy-D-glucose + Water; catalyst: dTDP-glucose 4,6-dehydratase
5. dTDP-4-dehydro-6-deoxy-D-glucose <=> dTDP-4-dehydro-β-L-rhamnose; catalyst: dTDP-4-dehydrorhamnose 3,5-epimerase (rmlC)
6. dTDP-4-dehydro-β-L-rhamnose + NADPH + Hydrogen Ion => NADP + dTDP-β-L-rhamnose; catalyst: dTDP-4-Dehydrorhamnose reductase, dTDP-4-dehydrorhamnose reductase

## References
PMID 16160828, PMID 10521708, PMID 30919102, PMID 28599506, PMID 18326581